Pyrimidine synthesis in Klebsiella pneumoniae subsp pneumoniae ST258 K28BO
Subsystem of AGORA2 Klebsiella pneumoniae subsp pneumoniae ST258 K28BO, a genome-scale metabolic model of Klebsiella pneumoniae subsp pneumoniae ST258 K28BO, version 2.01. It holds 23 reactions and 35 genes.
Reactions are grouped by the subsystem they have in other AGORA2 strains.

reaction | equation | compartment | EC | gene rule | PMID
Carbamoyl-Phosphate Synthase (Glutamine-Hydrolysing) | 2 ATP + L-glutamine + Water + Bicarbonate → 2 ADP + Carbamoyl phosphate + L-glutamate + 2 proton + hydrogenphosphate | cytoplasm | 6.3.5.5 | BN427_RS10875 and BN427_RS10870 | -
aspartate carbamoyltransferase | L-aspartate + Carbamoyl phosphate → N-Carbamoyl-L-aspartate + proton + hydrogenphosphate | cytoplasm | 2.1.3.2 | BN427_RS24985 or WP_002886928.1 or BN427_RS24990 | -
Dihydroorotase | (S)-dihydroorotate + Water ⇌ N-Carbamoyl-L-aspartate + proton | cytoplasm | 3.5.2.3 | BN427_RS25600 or WP_002898996.1 or WP_004152268.1 or WP_004151697.1 or BN427_RS17270 | -
CTP Synthase (Glutamine) | ATP + L-glutamine + Water + UTP → ADP + CTP + L-glutamate + 2 proton + hydrogenphosphate | cytoplasm | 6.3.4.2 | BN427_RS22665 or BN427_RS00585 or WP_004144895.1 | -
dihydoorotic acid dehydrogenase (quinone8) | (S)-dihydroorotate + Ubiquinone-8 → Orotate + Ubiquinol-8 | cytoplasm | 1.3.5.2 | BN427_RS14125 | -
Orotidine-5-phosphate pyrophosphate phosphoribosyltransferase | Orotate + 5-Phospho-alpha-D-ribose 1-diphosphate → Orotidine 5-phosphate + Diphosphate | cytoplasm | 2.4.2.10 | WP_002922600.1 or BN427_RS15295 or WP_002913213.1 or BN427_RS11860 | -
Orotidine-5-Phosphate Decarboxylase | proton + Orotidine 5-phosphate → Carbon dioxide + UMP | cytoplasm | 4.1.1.23 | WP_004151907.1 or BN427_RS07665 | -
dihydroorotic acid (menaquinone-8) | (S)-dihydroorotate + Menaquinone 8 → Menaquinol 8 + Orotate | cytoplasm | 1.3.5.2 | BN427_RS14125 | -
Uridine Kinase (ATP:Uridine) | ATP + Uridine → ADP + proton + UMP | cytoplasm | 2.7.1.213, 2.7.1.48 | BN427_RS04635 or BN427_RS13875 or WP_002912442.1_B or WP_002912442.1_A or BN427_RS19605 or WP_004232030.1 | -
cytidine kinase (dCTP:Cytidine) | Cytidine + dCTP → CMP + dCDP + proton | cytoplasm | 2.7.1.48 | BN427_RS04635 or BN427_RS13875 or WP_004232030.1 or BN427_RS19605 | -
cytidine kinase (dUTP:Cytidine) | Cytidine + dUTP → CMP + dUDP + proton | cytoplasm | 2.7.1.48 | BN427_RS13875 or BN427_RS04635 or BN427_RS19605 or WP_004232030.1 | -
cytidine kinase (dATP:Cytidine) | Cytidine + dATP → CMP + dADP + proton | cytoplasm | 2.7.1.48 | BN427_RS04635 or BN427_RS13875 or WP_004232030.1 or BN427_RS19605 | -
cytidine kinase (dGTP:Cytidine) | Cytidine + dGTP → CMP + dGDP + proton | cytoplasm | 2.7.1.48 | BN427_RS13875 or BN427_RS04635 or WP_004232030.1 or BN427_RS19605 | -
cytidine kinase (dTTP:Cytidine) | Cytidine + dTTP → CMP + dTDP + proton | cytoplasm | 2.7.1.48 | BN427_RS13875 or BN427_RS04635 or WP_004232030.1 or BN427_RS19605 | -
uridine kinase (GTP:Uridine) | GTP + Uridine → GDP + proton + UMP | cytoplasm | 2.7.1.48 | BN427_RS13875 or BN427_RS04635 or WP_002912442.1_A or WP_002912442.1_B or WP_004232030.1 or BN427_RS19605 | -
uridine kinase (ITP:Uridine) | ITP(3-) + Uridine → proton + IDP(3-) + UMP | cytoplasm | 2.7.1.48 | BN427_RS13875 or BN427_RS04635 or WP_002912442.1_A or WP_002912442.1_B or BN427_RS19605 or WP_004232030.1 | -
uridine kinase (UTP:Uridine) | Uridine + UTP → proton + UDP + UMP | cytoplasm | 2.7.1.48 | BN427_RS04635 or BN427_RS13875 or WP_004232030.1 or BN427_RS19605 | -
uridine kinase (dCTP:Uridine) | dCTP + Uridine → dCDP + proton + UMP | cytoplasm | 2.7.1.48 | BN427_RS04635 or BN427_RS13875 or WP_004232030.1 or BN427_RS19605 | -
uridine kinase (dUTP:Uridine) | dUTP + Uridine → dUDP + proton + UMP | cytoplasm | 2.7.1.48 | BN427_RS13875 or BN427_RS04635 or WP_004232030.1 or BN427_RS19605 | -
uridine kinase (dATP:Uridine) | dATP + Uridine → dADP + proton + UMP | cytoplasm | 2.7.1.48 | BN427_RS13875 or BN427_RS04635 or WP_004232030.1 or BN427_RS19605 | -
uridine kinase (dGTP:Uridine) | dGTP + Uridine → dGDP + proton + UMP | cytoplasm | 2.7.1.48 | BN427_RS13875 or BN427_RS04635 or WP_004232030.1 or BN427_RS19605 | -
uridine kinase (dTTP:Uridine) | dTTP + Uridine → dTDP + proton + UMP | cytoplasm | 2.7.1.48 | BN427_RS13875 or BN427_RS04635 or BN427_RS19605 or WP_004232030.1 | -
yUMP synthetase | alpha-D-Ribose 5-phosphate + uracil ⇌ Water + Pseudouridine 5-phosphate | cytoplasm | 4.2.1.70 | (BN427_RS00610 and BN427_RS11830) or (BN427_RS04475 and BN427_RS12275 and BN427_RS07745 and (BN427_RS20005 or BN427_RS10790) and BN427_RS12540 and BN427_RS15015) | -

Genes: BN427_RS24985, WP_002886928.1, BN427_RS24990, BN427_RS10875, BN427_RS10870, BN427_RS22665, BN427_RS00585, WP_004144895.1, BN427_RS14125, BN427_RS25600, WP_002898996.1, WP_004152268.1, WP_004151697.1, BN427_RS17270, WP_004151907.1, BN427_RS07665, WP_002922600.1, BN427_RS15295, WP_002913213.1, BN427_RS11860, BN427_RS04635, BN427_RS13875, WP_002912442.1_B, WP_002912442.1_A, BN427_RS19605, WP_004232030.1, BN427_RS00610, BN427_RS11830, BN427_RS04475, BN427_RS12275, BN427_RS07745, BN427_RS20005, BN427_RS10790, BN427_RS12540, BN427_RS15015